Metabolism of other amino acids in Homo sapiens
Subsystem of ecModel_batch (SysBioChalmers/EnzymeConstrained_humanModels), a genome-scale metabolic model of Homo sapiens. It holds 36 reactions and 14 genes.

1. (No1) (HMR_7128No1)
   ATP [cytosol] + H+ [cytosol] + selenate [cytosol] + 6.3131e-05 prot_O43252 [extracellular] -> adenylylselenate [cytosol] + PPi [cytosol]
   Genes: PAPSS1

2. (No1) (HMR_7129No1)
   adenylylselenate [cytosol] + ATP [cytosol] + 6.3131e-05 prot_O43252 [extracellular] -> 3-phosphoadenylylselenate [cytosol] + ADP [cytosol] + H+ [cytosol]
   Genes: PAPSS1

3. HMR_7130
   3-phosphoadenylylselenate + NADPH -> H+ + NADP+ + PAP + selenite  (cytosol)

4. (arm) (arm_HMR_7131)
   4 H+ + 3 NADPH + selenite -> pmet_HMR_7131  (cytosol)
   Genes: TXNRD2 or TXNRD1

5. (No1) (HMR_7131No1)
   2.5025e-05 prot_Q9NNW7 [extracellular] + pmet_HMR_7131 [cytosol] -> 3 H2O [cytosol] + 3 NADP+ [cytosol] + selenide [cytosol]
   Genes: TXNRD2

6. (No1) (HMR_7133No1)
   alanine [cytosol] + H+ [cytosol] + pyridoxal-phosphate [cytosol] + selenide [cytosol] + 6.0386e-06 prot_Q96I15 [extracellular] -> pyridoxine-phosphate [cytosol] + selenocysteine [cytosol]
   Genes: SCLY

7. (reversible) (No1) (HMR_7133_REVNo1)
   pyridoxine-phosphate [cytosol] + selenocysteine [cytosol] + 6.0386e-06 prot_Q96I15 [extracellular] -> alanine [cytosol] + H+ [cytosol] + pyridoxal-phosphate [cytosol] + selenide [cytosol]
   Genes: SCLY

8. (reversible) (arm) (arm_HMR_7131_REV)
   3 H2O + 3 NADP+ + selenide -> pmet_HMR_7131_REV  (cytosol)
   Genes: TXNRD2 or TXNRD1

9. (reversible) (No1) (HMR_7131_REVNo1)
   5.9647e-06 prot_Q9NNW7 [extracellular] + pmet_HMR_7131_REV [cytosol] -> 4 H+ [cytosol] + 3 NADPH [cytosol] + selenite [cytosol]
   Genes: TXNRD2

10. (reversible) (No2) (HMR_7131_REVNo2)
   5.9647e-06 prot_Q16881 [extracellular] + pmet_HMR_7131_REV [cytosol] -> 4 H+ [cytosol] + 3 NADPH [cytosol] + selenite [cytosol]
   Genes: TXNRD1

11. (reversible) (HMR_7140_REV), EC 2.1.1.9
   SAM + selenocysteine -> H+ + SAH + se-methyl-L-selenocysteine  (cytosol)

12. HMR_7140, EC 2.1.1.9
   H+ + SAH + se-methyl-L-selenocysteine -> SAM + selenocysteine  (cytosol)

13. (reversible) (No1) (HMR_7134_REVNo1)
   2-oxobutyrate [cytosol] + H+ [cytosol] + NH3 [cytosol] + selenocysteine [cytosol] + 3.7037e-05 prot_P32929 [extracellular] -> H2O [cytosol] + selenocystathionine [cytosol]
   Genes: CTH

14. (No1) (HMR_7134No1)
   H2O [cytosol] + selenocystathionine [cytosol] + 3.7037e-05 prot_P32929 [extracellular] -> 2-oxobutyrate [cytosol] + H+ [cytosol] + NH3 [cytosol] + selenocysteine [cytosol]
   Genes: CTH

15. (reversible) (No1) (HMR_7137_REVNo1)
   2-oxobutyrate [cytosol] + H+ [cytosol] + methaneselenol [cytosol] + NH3 [cytosol] + 3.7037e-05 prot_P32929 [extracellular] -> H2O [cytosol] + selenomethionine [cytosol]
   Genes: CTH

16. (No1) (HMR_7137No1)
   H2O [cytosol] + selenomethionine [cytosol] + 3.7037e-05 prot_P32929 [extracellular] -> 2-oxobutyrate [cytosol] + H+ [cytosol] + methaneselenol [cytosol] + NH3 [cytosol]
   Genes: CTH

17. (No1) (HMR_7138No1)
   H+ [cytosol] + NADPH [cytosol] + O2 [cytosol] + selenomethionine [cytosol] + 1.177e-05 prot_P31512 [extracellular] -> H2O [cytosol] + NADP+ [cytosol] + selenomethionine-se-oxide [cytosol]
   Genes: FMO4

18. (arm) (arm_HMR_7139)
   ATP + H2O + selenomethionine -> pmet_HMR_7139  (cytosol)
   Genes: MAT2B or MAT2A

19. (No1) (HMR_7139No1)
   3.1458 prot_Q9NZL9 [extracellular] + pmet_HMR_7139 [cytosol] -> Pi [cytosol] + PPi [cytosol] + se-adenosylselenomethionine [cytosol]
   Genes: MAT2B

20. (reversible) (arm) (arm_HMR_7139_REV)
   Pi + PPi + se-adenosylselenomethionine -> pmet_HMR_7139_REV  (cytosol)
   Genes: MAT2B or MAT2A

21. (reversible) (No1) (HMR_7139_REVNo1)
   4.1708e-07 prot_Q9NZL9 [extracellular] + pmet_HMR_7139_REV [cytosol] -> ATP [cytosol] + H2O [cytosol] + selenomethionine [cytosol]
   Genes: MAT2B

22. (reversible) (No2) (HMR_7139_REVNo2)
   4.1708e-07 prot_P31153 [extracellular] + pmet_HMR_7139_REV [cytosol] -> ATP [cytosol] + H2O [cytosol] + selenomethionine [cytosol]
   Genes: MAT2A

23. (No2) (HMR_7139No2)
   3.1458 prot_P31153 [extracellular] + pmet_HMR_7139 [cytosol] -> Pi [cytosol] + PPi [cytosol] + se-adenosylselenomethionine [cytosol]
   Genes: MAT2A

24. (No1) (HMR_7141No1)
   H2O [cytosol] + se-methyl-L-selenocysteine [cytosol] + 6.0386e-06 prot_Q96I15 [extracellular] -> H+ [cytosol] + methaneselenol [cytosol] + NH3 [cytosol] + pyruvate [cytosol]
   Genes: SCLY

25. (No2) (HMR_7131No2)
   2.5025e-05 prot_Q16881 [extracellular] + pmet_HMR_7131 [cytosol] -> 3 H2O [cytosol] + 3 NADP+ [cytosol] + selenide [cytosol]
   Genes: TXNRD1

26. (arm) (arm_HMR_8640)
   DNA + se-adenosylselenomethionine -> pmet_HMR_8640  (nucleus)
   Genes: (DNMT3B and DNMT1) or TRDMT1

27. (No1) (HMR_8640No1)
   0.021368 prot_P26358 [extracellular] + 0.021368 prot_Q9UBC3 [extracellular] + pmet_HMR_8640 [nucleus] -> DNA-5-methylcytosine [nucleus] + H+ [nucleus] + se-adenosyl-L-selenohomocysteine [nucleus]
   Genes: DNMT3B and DNMT1

28. (No2) (HMR_8640No2)
   0.021368 prot_O14717 [extracellular] + pmet_HMR_8640 [nucleus] -> DNA-5-methylcytosine [nucleus] + H+ [nucleus] + se-adenosyl-L-selenohomocysteine [nucleus]
   Genes: TRDMT1

29. (arm) (arm_HMR_7136)
   H2O + se-adenosyl-L-selenohomocysteine -> pmet_HMR_7136  (cytosol)
   Genes: AHCY or AHCYL2 or AHCYL1

30. (No1) (HMR_7136No1)
   4.1671e-08 prot_P23526 [extracellular] + pmet_HMR_7136 [cytosol] -> adenosine [cytosol] + selenohomocysteine [cytosol]
   Genes: AHCY

31. (reversible) (arm) (arm_HMR_7136_REV)
   adenosine + selenohomocysteine -> pmet_HMR_7136_REV  (cytosol)
   Genes: AHCY or AHCYL2 or AHCYL1

32. (reversible) (No1) (HMR_7136_REVNo1)
   4.1671e-08 prot_P23526 [extracellular] + pmet_HMR_7136_REV [cytosol] -> H2O [cytosol] + se-adenosyl-L-selenohomocysteine [cytosol]
   Genes: AHCY

33. (reversible) (No2) (HMR_7136_REVNo2)
   4.1671e-08 prot_Q96HN2 [extracellular] + pmet_HMR_7136_REV [cytosol] -> H2O [cytosol] + se-adenosyl-L-selenohomocysteine [cytosol]
   Genes: AHCYL2

34. (reversible) (No3) (HMR_7136_REVNo3)
   4.1671e-08 prot_O43865 [extracellular] + pmet_HMR_7136_REV [cytosol] -> H2O [cytosol] + se-adenosyl-L-selenohomocysteine [cytosol]
   Genes: AHCYL1

35. (No2) (HMR_7136No2)
   4.1671e-08 prot_Q96HN2 [extracellular] + pmet_HMR_7136 [cytosol] -> adenosine [cytosol] + selenohomocysteine [cytosol]
   Genes: AHCYL2

36. (No3) (HMR_7136No3)
   4.1671e-08 prot_O43865 [extracellular] + pmet_HMR_7136 [cytosol] -> adenosine [cytosol] + selenohomocysteine [cytosol]
   Genes: AHCYL1